Cardiolipin Biosynthesis CL(10:0/a-17:0/18:0/23:0) (SMP0179900, PW181592)

Organism: Homo sapiens
Category: Metabolite Pathway / Metabolic

Summary
Cardiolipin (CL) is an important component of the inner mitochondrial membrane where it constitutes about 20% of the total lipid composition. It is essential for the optimal function of numerous enzymes that are involved in mitochondrial energy metabolism (Wikipedia). Cardiolipin biosynthesis occurs mainly in the mitochondria, but there also exists an alternative synthesis route for CDP-diacylglycerol that takes place in the endoplasmic reticulum. This second route may supplement this pathway. All membrane-localized enzymes are coloured dark green in the image. First, dihydroxyacetone phosphate (or glycerone phosphate) from glycolysis is used by the cytosolic enzyme glycerol-3-phosphate dehydrogenase [NAD(+)] to synthesize sn-glycerol 3-phosphate. Second, the mitochondrial outer membrane enzyme glycerol-3-phosphate acyltransferase esterifies an acyl-group to the sn-1 position of sn-glycerol 3-phosphate to form 1-acyl-sn-glycerol 3-phosphate (lysophosphatidic acid or LPA). Third, the enzyme 1-acyl-sn-glycerol-3-phosphate acyltransferase converts LPA into phosphatidic acid (PA or 1,2-diacyl-sn-glycerol 3-phosphate) by esterifying an acyl-group to the sn-2 position of the glycerol backbone. PA is then transferred to the inner mitochondrial membrane to continue cardiolipin synthesis. Fourth, magnesium-dependent phosphatidate cytidylyltransferase catalyzes the conversion of PA into CDP-diacylglycerol. Fifth, CDP-diacylglycerol--glycerol-3-phosphate 3-phosphatidyltransferase synthesizes phosphatidylglycerophosphate (PGP). Sixth, phosphatidylglycerophosphatase and protein-tyrosine phosphatase dephosphorylates PGP to form phosphatidylglycerol (PG). Last, cardiolipin synthase catalyzes the synthesis of cardiolipin by transferring a phosphatidyl group from a second CDP-diacylglycerol to PG. It requires a divalent metal cation cofactor.

References
PMID 16678169, PMID 21173190, PMID 22409430, PMID 16460752, PMID 24549054, PMID 7772607, PMID 14702039, PMID 17974005